One subsystem of OptFlux repository model iAF692, a genome-scale metabolic model of an organism that the file does not name: 16 reactions.
The model file names no subsystems; reactions are grouped by the subsystem or pathway that their identifiers have in BiGG, VMH, KEGG or MetaCyc, so a group may be only a fragment of its pathway.

1. Methenyl-H4SPt cyclohydrolase
   formyltetrahydrosarcinapterin + H+ <=> H2O + methenyl-tetrahydrosarcinapterin  (cytosol)

2. coenzyme F420-dependent N 5 N 10 -methenyltetrahydrosarcinapterin dehydrogenase
   coenzyme ferredoxin 420-2 reduced + methenyl-tetrahydrosarcinapterin <=> coenzyme ferredoxin 420-2 oxidized + H+ + N5 N10-methylene-5 6 7 8-tetrahydromethanopterin  (cytosol)

3. coenzyme F420-dependent N 5 N 10 -methenyltetrahydrosarcinapterin reductase
   coenzyme ferredoxin 420-2 reduced + N5 N10-methylene-5 6 7 8-tetrahydromethanopterin <=> coenzyme ferredoxin 420-2 oxidized + N5-methyl-tetrahydrosarcinapterin  (cytosol)

4. F420 dependent NADP reductase
   coenzyme ferredoxin 420-2 oxidized + H+ + Nicotinamide adenine dinucleotide phosphate - reduced <=> coenzyme ferredoxin 420-2 reduced + Nicotinamide adenine dinucleotide phosphate  (cytosol)

5. F420 Deydrogenase
   coenzyme ferredoxin 420-2 reduced [cytosol] + 1.8 H+ [cytosol] + methanophenazine oxidized [cytosol] => coenzyme ferredoxin 420-2 oxidized [cytosol] + methanophenazine reduced [cytosol] + 1.8 H+ [extracellular]

6. F420-Reducing Hydrogenase
   coenzyme ferredoxin 420-2 oxidized + H2 => coenzyme ferredoxin 420-2 reduced  (cytosol)

7. Heterodisulphide reductase
   1.8 H+ [cytosol] + heterodisulfide [cytosol] + methanophenazine reduced [cytosol] => coenzyme b [cytosol] + coenzyme m [cytosol] + methanophenazine oxidized [cytosol] + 1.8 H+ [extracellular]

8. Methyl-coenzyme M reductase
   coenzyme b + methylcoenzyme m => methane + heterodisulfide  (cytosol)

9. Monomethylamine methyltransferase, EC 2.1.1.247, 2.1.1.248
   coenzyme m + monomethylamine => methylcoenzyme m + Ammonium  (cytosol)

10. Methyl-H4SPT: coenzyme M methyltransferase
   coenzyme m [cytosol] + N5-methyl-tetrahydrosarcinapterin [cytosol] + 1.7 Sodium [cytosol] <=> tetrahydrosarcinapterin [cytosol] + methylcoenzyme m [cytosol] + 1.7 Sodium [extracellular]

11. carbon monoxide dehydrogenase / acetyl-CoA synthase
   Acetyl-CoA + 2 ferredoxin oxidized 2 4Fe-4S + H2O + tetrahydrosarcinapterin <=> CO2 + Coenzyme A + 2 ferredoxin reduced 2 4Fe-4S + 2 H+ + N5-methyl-tetrahydrosarcinapterin  (cytosol)

12. Methylthiol: coenzyme M methyltransferase
   coenzyme m + Dimethyl sulfide => Methanethiol + methylcoenzyme m  (cytosol)

13. Dimethylamine methyltransferase, EC 2.1.1.247, 2.1.1.249
   coenzyme m + dimethylamine => methylcoenzyme m + monomethylamine  (cytosol)

14. Trimethylamine methyltransferase, EC 2.1.1.247, 2.1.1.250
   coenzyme m + trimethylamine => dimethylamine + methylcoenzyme m  (cytosol)

15. Methanol: coenzyme M methyltransferase, EC 2.1.1.246, 2.1.1.90
   coenzyme m + Methanol => H2O + methylcoenzyme m  (cytosol)

16. F420-noneducing Hydrogenase
   1.8 H+ [cytosol] + methanophenazine oxidized [cytosol] + H2 [extracellular] => methanophenazine reduced [cytosol] + 1.8 H+ [extracellular]

Subsystem: Methanogenesis